One subsystem of Path2Models BMID000000142545, a genome-scale metabolic model of Streptococcus pneumoniae serotype 3 (strain OXC141): 24 reactions and 25 genes.
The model assigns no subsystems; reactions are grouped by the KEGG pathway of their KEGG reaction, so a group may be only a fragment of its pathway. Arrows are two-way because the pipeline did not curate directions.

1. 10-Formyltetrahydrofolate:L-methionyl-tRNA N-formyltransferase, EC 2.1.2.9
   (6S)-5,6,7,8-tetrahydrofolate + N-formylmethionyl-tRNA(fMet) <=> 10-formyltetrahydrofolate(2-) + Met-tRNA(Met)  (intracellular)
   Genes: SPNOXC_15270

2. L-Methionine:tRNAMet ligase (AMP-forming), EC 6.1.1.10
   H(+) + diphosphate(3-) + AMP + Met-tRNA(Met) <=> ATP + L-methionine zwitterion + tRNA(Met)  (intracellular)
   Genes: SPNOXC_07140

3. L-Cysteine:tRNA(Cys) ligase (AMP-forming), EC 6.1.1.16
   H(+) + ATP + L-cysteine zwitterion + tRNA(Cys) <=> diphosphate(3-) + AMP + L-cysteinyl-tRNA(Cys)  (intracellular)
   Genes: SPNOXC_05420

4. L-Isoleucine:tRNA(Ile) ligase (AMP-forming), EC 6.1.1.5
   H(+) + diphosphate(3-) + AMP + L-isoleucyl-tRNA(Ile) <=> L-isoleucine zwitterion + ATP + tRNA(Ile)  (intracellular)
   Genes: SPNOXC_14570

5. L-Asparagine:tRNA(Asn) ligase (AMP-forming), EC 6.1.1.22
   H(+) + diphosphate(3-) + AMP + Asn-tRNA(Asn) <=> L-asparagine zwitterion + ATP + tRNA(Asn)  (intracellular)
   Genes: SPNOXC_13530

6. L-Histidine:tRNA(His) ligase (AMP-forming), EC 6.1.1.21
   H(+) + diphosphate(3-) + AMP + L-histidyl-tRNA(His) <=> L-histidine zwitterion + ATP + tRNA(His)  (intracellular)
   Genes: SPNOXC_18740

7. L-Phenylalanine:tRNA(Ala) ligase (AMP-forming), EC 6.1.1.20
   H(+) + diphosphate(3-) + AMP + L-phenylalanyl-tRNA(Phe) <=> ATP + tRNA(Phe) + L-phenylalanine  (intracellular)
   Genes: SPNOXC_05310 or SPNOXC_05330

8. L-Arginine:tRNA(Arg) ligase (AMP-forming), EC 6.1.1.19
   2 H(+) + diphosphate(3-) + AMP + Arg-tRNA(Arg) <=> ATP + L-argininium(1+) + tRNA(Arg)  (intracellular)
   Genes: SPNOXC_18320

9. glycine:tRNA(Gly) ligase (AMP-forming), EC 6.1.1.14
   H(+) + diphosphate(3-) + AMP + glycyl-tRNA(Gly) <=> glycine + ATP + tRNA(Gly)  (intracellular)
   Genes: SPNOXC_12970 or SPNOXC_12980

10. L-Aspartate:tRNA(Asp) ligase (AMP-forming), EC 6.1.1.12, 6.1.1.23
   ATP + L-aspartate(1-) + tRNA(Asp) <=> diphosphate(3-) + AMP + L-aspartyl-tRNA(Asn)  (intracellular)
   Genes: SPNOXC_18650

11. Asp-tRNA(Asn):L-glutamine amido-ligase (ADP-forming), EC 6.3.5.6
   H2O + ATP + L-glutamine zwitterion + L-aspartyl-tRNA(Asn) <=> 2 H(+) + ADP + L-glutamate + Asn-tRNA(Asn) + phosphate  (intracellular)
   Genes: SPNOXC_04220 or SPNOXC_04230 or SPNOXC_04240

12. Glu-tRNA(Gln):L-glutamine amido-ligase(ADP-forming), EC 6.3.5.7
   H2O + ATP + L-glutamine zwitterion + L-glutamyl-tRNA(Glu) <=> 2 H(+) + ADP + L-glutamate + Gln-tRNA(Gln) + phosphate  (intracellular)
   Genes: SPNOXC_04220 or SPNOXC_04230 or SPNOXC_04240

13. L-Glutamate:tRNA(Gln) ligase (AMP-forming), EC 6.1.1.24
   H(+) + ATP + tRNA(Gln) + L-glutamate <=> diphosphate(3-) + AMP + L-glutamyl-tRNA(Glu)  (intracellular)
   Genes: SPNOXC_18240

14. L-glutamate:tRNA(Glu) ligase (AMP-forming), EC 6.1.1.17, 6.1.1.24
   ATP + L-glutamate + tRNA(Glu) <=> diphosphate(3-) + AMP + L-glutamyl-tRNA(Glu)  (intracellular)
   Genes: SPNOXC_18240

15. L-Serine:tRNA(Ser) ligase (AMP-forming), EC 6.1.1.11
   H(+) + diphosphate(3-) + AMP + L-seryl-tRNA(Ser) <=> ATP + L-serine + tRNA(Ser)  (intracellular)
   Genes: SPNOXC_03990

16. L-serine:tRNASec ligase (AMP-forming), EC 6.1.1.11
   H(+) + ATP + L-serine + tRNA(Sec) <=> diphosphate(3-) + AMP + L-seryl-tRNA(Sec)  (intracellular)
   Genes: SPNOXC_03990

17. L-Valine:tRNAVal ligase (AMP-forming), EC 6.1.1.9
   H(+) + diphosphate(3-) + AMP + L-valyl-tRNA(Val) <=> L-valine zwitterion + ATP + tRNA(Val)  (intracellular)
   Genes: SPNOXC_05220

18. L-Alanine:tRNA(Ala) ligase (AMP-forming), EC 6.1.1.7
   H(+) + diphosphate(3-) + AMP + Ala-tRNA(Ala) <=> ATP + L-alanine zwitterion + tRNA(Ala)  (intracellular)
   Genes: SPNOXC_12160

19. L-Lysine:tRNALys ligase (AMP-forming), EC 6.1.1.6
   H(+) + ATP + L-lysinium(1+) + MNXM95609 <=> diphosphate(3-) + AMP + L-lysyl-tRNA(Lys)  (intracellular)
   Genes: SPNOXC_06460

20. L-Leucine:tRNA(Leu) ligase (AMP-forming), EC 6.1.1.4
   H(+) + diphosphate(3-) + AMP + Leu-tRNA(Leu) <=> L-leucine zwitterion + ATP + tRNA(Leu)  (intracellular)
   Genes: SPNOXC_02770

21. L-Threonine:tRNA(Thr) ligase (AMP-forming), EC 6.1.1.3
   H(+) + diphosphate(3-) + AMP + L-threonyl-tRNA(Thr) <=> L-threonine zwitterion + ATP + tRNA(Thr)  (intracellular)
   Genes: SPNOXC_14330

22. L-Tryptophan -tRNA(Trp) ligase (AMP-forming), EC 6.1.1.2
   H(+) + diphosphate(3-) + AMP + L-tryptophyl-tRNA(Trp) <=> ATP + tRNA(Trp) + L-tryptophan zwitterion  (intracellular)
   Genes: SPNOXC_19710

23. L-Tyrosine:tRNA(Tyr) ligase (AMP-forming), EC 6.1.1.1
   H(+) + diphosphate(3-) + AMP + L-tyrosyl-tRNA(Tyr) <=> ATP + L-tyrosine zwitterion + tRNA(Tyr)  (intracellular)
   Genes: SPNOXC_18520

24. L-proline:tRNA(Pro) ligase (AMP-forming), EC 6.1.1.15
   H(+) + diphosphate(3-) + AMP + L-prolyl-tRNA(Pro) <=> L-proline + ATP + tRNA(Pro)  (intracellular)
   Genes: SPNOXC_02840

Genes: SPNOXC_15270, SPNOXC_14570, SPNOXC_13530, SPNOXC_18740, SPNOXC_05310, SPNOXC_05330, SPNOXC_18320, SPNOXC_05420, SPNOXC_12970, SPNOXC_12980, SPNOXC_18650, SPNOXC_03990, SPNOXC_07140, SPNOXC_05220, SPNOXC_12160, SPNOXC_06460, SPNOXC_02770, SPNOXC_14330, SPNOXC_19710, SPNOXC_18520, SPNOXC_02840, SPNOXC_04220, SPNOXC_04230, SPNOXC_04240, SPNOXC_18240

Subsystem: Aminoacyl-tRNA biosynthesis